One subsystem of AGORA2 Staphylococcus aureus M0780, a genome-scale metabolic model of Staphylococcus aureus M0780, version 2.01: 11 reactions and 3 genes.

- ATP + Cobinamide + proton <=> Adenosyl cobinamide + triphosphate(5-) in the cytosol. Cobinamide adenyltransferase (EC 2.5.1.17), no gene assigned.
- Adenosyl cobinamide + ATP => Adenosyl cobinamide phosphate + ADP + proton in the cytosol. Adenosyl cobinamide kinase (EC 2.7.1.156), no gene assigned.
- Adenosyl cobinamide phosphate + GTP + proton => Adenosine-GDP-cobinamide + Diphosphate in the cytosol. Adenosyl cobinamide phosphate guanyltransferase (EC 2.7.1.156), no gene assigned.
- Adenosine-GDP-cobinamide + N1-(alpha-D-ribosyl)-5,6-dimethylbenzimidazole => Adenosylcobalamin + GMP + proton in the cytosol. Adenosylcobalamin 5-phosphate synthase (EC 3.1.3.73), no gene assigned.
- ATP + Cob(I)alamin + proton <=> Adenosylcobalamin + triphosphate(5-) in the cytosol. cob(I)alamin adenosyltransferase (EC 2.5.1.17), no gene assigned.
- 2 S-Adenosyl-L-methionine + Coproporphyrinogen III => 2 Carbon dioxide + 2 5-Deoxyadenosine + 2 L-methionine + Protoporphyrinogen IX in the cytosol. Oxygen Independent coproporphyrinogen-III oxidase (EC 1.3.99.22), no gene assigned.
- N1-(5-Phospho-alpha-D-ribosyl)-5,6-dimethylbenzimidazole + Water => hydrogenphosphate + N1-(alpha-D-ribosyl)-5,6-dimethylbenzimidazole in the cytosol. alpha-ribazole 5-phosphate phosphatase (EC 3.1.3.-), no gene assigned.
- S-Adenosyl-L-methionine + Uroporphyrinogen III <=> S-Adenosyl-L-homocysteine + proton + Precorrin 1 in the cytosol. S adenosyl L methionine uroporphyrinogen III C methyltransferase, encoded by U3G_RS15660.
- S-Adenosyl-L-methionine + Precorrin 1 <=> S-Adenosyl-L-homocysteine + dihydrosirohydrochlorin in the cytosol. S adenosyl L methionine precorrin 1 C methyltransferase, encoded by U3G_RS15660.
- dihydrosirohydrochlorin + Nicotinamide adenine dinucleotide => proton + Nicotinamide adenine dinucleotide - reduced + sirohydrochlorin in the cytosol. sirohydrochlorin dehydrogenase (NAD) (EC 1.3.1.76, 2.1.1.107), encoded by 1158697.3.2308_2.peg or 1158697.3.2524_1.peg.
- Fe2+ + sirohydrochlorin => 3 proton + Siroheme in the cytosol. sirohydrochlorin ferrochelatase (EC 2.1.1.107, 1.3.1.76, 4.99.1.4), no gene assigned.

Genes: U3G_RS15660, 1158697.3.2308_2.peg, 1158697.3.2524_1.peg

Subsystem: Vitamin B12 metabolism